KBase model GCF_000327045.1: Reactions with no subsystem (part 2 of 2)
Organism: Thioflavicoccus mobilis 8321
215 reactions and 182 genes.

103. 4-methyl-3-hydroxy-hexanoyl-ACP hydro-lyase, EC 4.2.1.0
   4-methyl-3-hydroxy-hexanoyl-ACP -> H2O + 4-methyl-trans-hex-2-enoyl-ACP  (cytosol)

104. 4-methyl-trans-hex-2-enoyl-ACP:NAD+ oxidoreductase (A-specific), EC 1.3.1.0
   NADH + H+ + 4-methyl-trans-hex-2-enoyl-ACP -> NAD + 4-methyl-hexanoyl-ACP  (cytosol)
   Genes: THIMO_RS02065

105. 4-methyl-hexanoyl-ACP:malonyl-[acyl-carrier-protein] C-acyltransferase (decarboxylating), EC 2.3.1.0
   Malonyl-acyl-carrierprotein- + 4-methyl-hexanoyl-ACP -> CO2 + ACP + 6-methyl-3-oxo-octanoyl-ACP  (cytosol)
   Genes: THIMO_RS11390 and THIMO_RS11370

106. 6-methyl-3-oxo-octanoyl-ACP:NADP+ oxidoreductase, EC 1.1.1.0
   NADPH + H+ + 6-methyl-3-oxo-octanoyl-ACP <-> NADP + 6-methyl-3-hydroxy-octanoyl-ACP  (cytosol)
   Genes: THIMO_RS11380 and THIMO_RS17260

107. 6-methyl-3-hydroxy-octanoyl-ACP hydro-lyase, EC 4.2.1.0
   6-methyl-3-hydroxy-octanoyl-ACP -> H2O + 6-methyl-trans-oct-2-enoyl-ACP  (cytosol)

108. 6-methyl-trans-oct-2-enoyl-ACP:NAD+ oxidoreductase (A-specific), EC 1.3.1.0
   NADH + H+ + 6-methyl-trans-oct-2-enoyl-ACP -> NAD + 6-methyl-octanoyl-ACP  (cytosol)
   Genes: THIMO_RS02065

109. 6-methyl-octanoyl-ACP:malonyl-[acyl-carrier-protein] C-acyltransferase (decarboxylating), EC 2.3.1.0
   Malonyl-acyl-carrierprotein- + 6-methyl-octanoyl-ACP -> CO2 + ACP + 8-methyl-3-oxo-decanoyl-ACP  (cytosol)
   Genes: THIMO_RS11390 and THIMO_RS11370

110. 8-methyl-3-oxo-decanoyl-ACP:NADP+ oxidoreductase, EC 1.1.1.0
   NADPH + H+ + 8-methyl-3-oxo-decanoyl-ACP <-> NADP + 8-methyl-3-hydroxy-decanoyl-ACP  (cytosol)
   Genes: THIMO_RS11380 and THIMO_RS17260

111. 8-methyl-3-hydroxy-decanoyl-ACP hydro-lyase, EC 4.2.1.0
   8-methyl-3-hydroxy-decanoyl-ACP -> H2O + 8-methyl-trans-dec-2-enoyl-ACP  (cytosol)

112. 8-methyl-trans-dec-2-enoyl-ACP:NAD+ oxidoreductase (A-specific), EC 1.3.1.0
   NADH + H+ + 8-methyl-trans-dec-2-enoyl-ACP -> NAD + 8-methyl-decanoyl-ACP  (cytosol)
   Genes: THIMO_RS02065

113. 8-methyl-decanoyl-ACP:malonyl-[acyl-carrier-protein] C-acyltransferase (decarboxylating), EC 2.3.1.0
   Malonyl-acyl-carrierprotein- + 8-methyl-decanoyl-ACP -> CO2 + ACP + 10-methyl-3-oxo-dodecanoyl-ACP  (cytosol)
   Genes: THIMO_RS11390 and THIMO_RS11370

114. 10-methyl-3-oxo-dodecanoyl-ACP:NADP+ oxidoreductase, EC 1.1.1.0
   NADPH + H+ + 10-methyl-3-oxo-dodecanoyl-ACP <-> NADP + 10-methyl-3-hydroxy-dodecanoyl-ACP  (cytosol)
   Genes: THIMO_RS11380 and THIMO_RS17260

115. 10-methyl-3-hydroxy-dodecanoyl-ACP hydro-lyase, EC 4.2.1.0
   10-methyl-3-hydroxy-dodecanoyl-ACP -> H2O + 10-methyl-trans-dodec-2-enoyl-ACP  (cytosol)

116. 10-methyl-trans-dodec-2-enoyl-ACP:NAD+ oxidoreductase (A-specific), EC 1.3.1.0
   NADH + H+ + 10-methyl-trans-dodec-2-enoyl-ACP -> NAD + 10-methyl-dodecanoyl-ACP  (cytosol)
   Genes: THIMO_RS02065

117. 10-methyl-dodecanoyl-ACP:malonyl-[acyl-carrier-protein] C-acyltransferase (decarboxylating), EC 2.3.1.0
   Malonyl-acyl-carrierprotein- + 10-methyl-dodecanoyl-ACP -> CO2 + ACP + 12-methyl-3-oxo-tetra-decanoyl-ACP  (cytosol)
   Genes: THIMO_RS11390 and THIMO_RS11370

118. 12-methyl-3-oxo-tetra-decanoyl-ACP:NADP+ oxidoreductase, EC 1.1.1.0
   NADPH + H+ + 12-methyl-3-oxo-tetra-decanoyl-ACP <-> NADP + 12-methyl-3-hydroxy-tetra-decanoyl-ACP  (cytosol)
   Genes: THIMO_RS11380 and THIMO_RS17260

119. 12-methyl-3-hydroxy-tetra-decanoyl-ACP hydro-lyase, EC 4.2.1.0
   12-methyl-3-hydroxy-tetra-decanoyl-ACP -> H2O + 12-methyl-trans-tetra-dec-2-enoyl-ACP  (cytosol)

120. 12-methyl-trans-tetra-dec-2-enoyl-ACP:NAD+ oxidoreductase (A-specific), EC 1.3.1.0
   NADH + H+ + 12-methyl-trans-tetra-dec-2-enoyl-ACP -> NAD + 12-methyl-tetra-decanoyl-ACP  (cytosol)
   Genes: THIMO_RS02065

121. 12-methyl-tetra-decanoyl-ACP:malonyl-[acyl-carrier-protein] C-acyltransferase (decarboxylating), EC 2.3.1.0
   Malonyl-acyl-carrierprotein- + 12-methyl-tetra-decanoyl-ACP -> CO2 + ACP + 14-methyl-3-oxo-hexa-decanoyl-ACP  (cytosol)
   Genes: THIMO_RS11390 and THIMO_RS11370

122. 14-methyl-3-oxo-hexa-decanoyl-ACP:NADP+ oxidoreductase, EC 1.1.1.0
   NADPH + H+ + 14-methyl-3-oxo-hexa-decanoyl-ACP <-> NADP + 14-methyl-3-hydroxy-hexa-decanoyl-ACP  (cytosol)
   Genes: THIMO_RS11380 and THIMO_RS17260

123. 14-methyl-3-hydroxy-hexa-decanoyl-ACP hydro-lyase, EC 4.2.1.0
   14-methyl-3-hydroxy-hexa-decanoyl-ACP -> H2O + 14-methyl-trans-hexa-dec-2-enoyl-ACP  (cytosol)

124. 14-methyl-trans-hexa-dec-2-enoyl-ACP:NAD+ oxidoreductase (A-specific), EC 1.3.1.0
   NADH + H+ + 14-methyl-trans-hexa-dec-2-enoyl-ACP -> NAD + 14-methyl-hexa-decanoyl-ACP  (cytosol)
   Genes: THIMO_RS02065

125. anteisoheptadecanoyl-lipoteichoic acid synthesis (n=24), linked, N-acetylglucosamine substituted, EC 2.7.8.-
   24 UDP-N-acetylglucosamine + Anteisoheptadecanoyllipoteichoic acid (n=24), linked, unsubstituted <-> 24 UDP + Anteisoheptadecanoyllipoteichoic acid (n=24), linked, N-acetyl-D-glucosamine  (cytosol)
   Genes: THIMO_RS12770

126. citrate hydroxymutase, EC 4.2.1.3
   Citrate <-> Isocitrate  (cytosol)
   Genes: THIMO_RS07030 and THIMO_RS01170

127. DNA replication
   -> DNA replication  (cytosol)
   Genes: THIMO_RS09595 and THIMO_RS04650 and THIMO_RS11350 and THIMO_RS06220 and THIMO_RS02635 and THIMO_RS04355 and THIMO_RS00015 and THIMO_RS11465 and THIMO_RS00020 and THIMO_RS14145 and THIMO_RS02145 and THIMO_RS03225 and THIMO_RS10385 and THIMO_RS07810 and THIMO_RS17670 and THIMO_RS10955 and THIMO_RS08525 and THIMO_RS04365 and THIMO_RS17660 and THIMO_RS17640 and THIMO_RS06005 and THIMO_RS00360

128. rxn12008, EC 2.5.1.-
   Isopentenyldiphosphate + all-trans-Heptaprenyl diphosphate -> PPi + H+ + Farnesylfarnesylgeraniol  (cytosol)
   Genes: THIMO_RS06285

129. aminopeptidase, EC 3.4.13.18
   H2O + gly-asp-L <-> Glycine + L-Aspartate  (cytosol)
   Genes: THIMO_RS03440 or THIMO_RS11080 or THIMO_RS07930

130. Gly-Phe aminopeptidase, EC 3.4.11.2
   H2O + Gly-Phe <-> Glycine + L-Phenylalanine  (cytosol)
   Genes: THIMO_RS03440 or THIMO_RS11080 or THIMO_RS07930

131. aminopeptidase, EC 3.4.13.18
   H2O + L-alanylglycine <-> Glycine + L-Alanine  (cytosol)
   Genes: THIMO_RS03440 or THIMO_RS11080 or THIMO_RS07930

132. Gly-Try aminopeptidase, EC 3.4.11.2
   H2O + Gly-Tyr <-> Glycine + L-Tyrosine  (cytosol)
   Genes: THIMO_RS03440 or THIMO_RS11080 or THIMO_RS07930

133. aminopeptidase, EC 3.4.13.18
   H2O + Gly-Gln <-> Glycine + L-Glutamine  (cytosol)
   Genes: THIMO_RS03440 or THIMO_RS11080 or THIMO_RS07930

134. Gly-Cys aminopeptidase, EC 3.4.11.2
   H2O + Gly-Cys <-> Glycine + L-Cysteine  (cytosol)
   Genes: THIMO_RS03440 or THIMO_RS11080 or THIMO_RS07930

135. methionyl aminopeptidase
   H2O + gly-glu-L <-> L-Glutamate + Glycine  (cytosol)
   Genes: THIMO_RS03440 or THIMO_RS11080 or THIMO_RS07930

136. 10-Formyltetrahydrofolate:L-glutamate ligase (ADP-forming), EC 6.3.2.12, 6.3.2.17
   ATP + L-Glutamate + 10-Formyltetrahydrofolate -> ADP + Phosphate + H+ + 10-Formyl-THF-L-glutamate  (cytosol)
   Genes: THIMO_RS12650

137. methionyl aminopeptidase
   H2O + ala-L-glu-L <-> L-Glutamate + L-Alanine  (cytosol)
   Genes: THIMO_RS03440 or THIMO_RS11080 or THIMO_RS07930

138. 4-Hydroxy-L-glutamate:2-oxoglutarate aminotransferase, EC 2.6.1.23
   2-Oxoglutarate + 4-Hydroxy-L-glutamate <-> L-Glutamate + 4-Hydroxy-2-oxoglutarate  (cytosol)
   Genes: THIMO_RS05225 and THIMO_RS09690 and THIMO_RS08690

139. gamma-glutamyltranspeptidase family protein, EC 2.3.2.2
   L-Glutamate + H+ + L-3-Cyanoalanine -> H2O + CO2 + gamma-Glutamyl-3-aminopropiononitrile  (cytosol)
   Genes: THIMO_RS12340

140. Hydrogenobyrinate  <=> Hydrogenobyrinate a,c diamide
   H2O + 2 ATP + 2 L-Glutamine + Hydrogenobyrinate <-> 2 ADP + PPi + 2 L-Glutamate + H+ + Hydrogenobyrinate diamide  (cytosol)
   Genes: THIMO_RS10670

141. methionyl aminopeptidase
   H2O + ala-L-Thr-L <-> L-Alanine + L-Threonine  (cytosol)
   Genes: THIMO_RS03440 or THIMO_RS11080 or THIMO_RS07930

142. aminopeptidase, EC 3.4.13.18
   H2O + Ala-Gln <-> L-Alanine + L-Glutamine  (cytosol)
   Genes: THIMO_RS03440 or THIMO_RS11080 or THIMO_RS07930

143. aminopeptidase, EC 3.4.13.18
   H2O + ala-L-asp-L <-> L-Alanine + L-Aspartate  (cytosol)
   Genes: THIMO_RS03440 or THIMO_RS11080 or THIMO_RS07930

144. aminopeptidase, EC 3.4.13.18
   H2O + Ala-His <-> L-Alanine + L-Histidine  (cytosol)
   Genes: THIMO_RS03440 or THIMO_RS11080 or THIMO_RS07930

145. methionyl aminopeptidase
   H2O + H+ + met-L-ala-L <-> L-Alanine + L-Methionine  (cytosol)
   Genes: THIMO_RS03440 or THIMO_RS11080 or THIMO_RS07930

146. aminopeptidase, EC 3.4.13.18
   H2O + Gly-Met <-> Glycine + L-Methionine  (cytosol)
   Genes: THIMO_RS03440 or THIMO_RS11080 or THIMO_RS07930

147. Gly-Leu aminopeptidase, EC 3.4.11.2
   H2O + Gly-Leu <-> Glycine + L-Leucine  (cytosol)
   Genes: THIMO_RS03440 or THIMO_RS11080 or THIMO_RS07930

148. methionyl aminopeptidase
   H2O + gly-asn-L <-> Glycine + L-Asparagine  (cytosol)
   Genes: THIMO_RS03440 or THIMO_RS11080 or THIMO_RS07930

149. rxn11940
   H2O + NAD + Mg-Protoporphyrin IX 13-monomethyl ester <-> NADH + H+ + 13(1)-Hydroxy-Mg-protoporphyrin IX 13-monomethyl ester  (cytosol)
   Genes: THIMO_RS02325

150. rxn11941
   NAD + 13(1)-Hydroxy-Mg-protoporphyrin IX 13-monomethyl ester <-> NADH + H+ + 13(1)-Oxo-Mg-protoporphyrin IX 13-monomethyl ester  (cytosol)
   Genes: THIMO_RS02325

151. rxn11942
   NAD + 13(1)-Oxo-Mg-protoporphyrin IX 13-monomethyl ester <-> NADH + 2 H+ + Divinylprotochlorophyllide  (cytosol)
   Genes: THIMO_RS02325

152. NAD kinase (dTTP), EC 2.7.1.23
   NAD + TTP <-> NADP + H+ + dTDP  (cytosol)
   Genes: THIMO_RS12155

153. palmitoyl-lipoteichoic acid synthesis (n=24), linked, N-acetylglucosamine substituted, EC 2.7.8.-
   24 UDP-N-acetylglucosamine + Palmitoyllipoteichoic acid (n=24), linked, unsubstituted <-> 24 UDP + Palmitoyllipoteichoic acid (n=24), linked, N-acetyl-D-glucosamine  (cytosol)
   Genes: THIMO_RS12770

154. methionyl aminopeptidase
   H2O + gly-pro-L -> Glycine + L-Proline  (cytosol)
   Genes: THIMO_RS03440 or THIMO_RS11080 or THIMO_RS07930

155. FACOAL150(anteiso), EC 6.2.1.3
   ATP + CoA + fa4 -> PPi + AMP + fa4coa  (cytosol)
   Genes: THIMO_RS09760 and THIMO_RS02020

156. pyruvate ferredoxin oxidoreductase, EC 1.2.7.1
   CO2 + Acetyl-CoA + H+ + Reducedferredoxin <-> CoA + Pyruvate + Oxidizedferredoxin  (cytosol)
   Genes: THIMO_RS06740

157. 2-Acetolactate pyruvate-lyase (carboxylating), EC 2.2.1.6
   TPP + ALCTT <-> Pyruvate + 2-Hydroxyethyl-ThPP  (cytosol)
   Genes: THIMO_RS17160 and THIMO_RS01835 and THIMO_RS01830

158. (S)-2-Aceto-2-hydroxybutanoate pyruvate-lyase (carboxylating), EC 2.2.1.6
   2-Oxobutyrate + 2-Hydroxyethyl-ThPP <-> TPP + 2-Aceto-2-hydroxybutanoate  (cytosol)
   Genes: THIMO_RS01830 and THIMO_RS17160 and THIMO_RS01835

159. anteisopentadecanoyl-lipoteichoic acid synthesis (n=24), linked, N-acetylglucosamine substituted, EC 2.7.8.-
   24 UDP-N-acetylglucosamine + Anteisopentadecanoyllipoteichoic acid (n=24), linked, unsubstituted <-> 24 UDP + Anteisopentadecanoyllipoteichoic acid (n=24), linked, N-acetyl-D-glucosamine  (cytosol)
   Genes: THIMO_RS12770

160. NCAIR synthetase and NCAIR mutase
   ATP + H2CO3 + AIR -> ADP + Phosphate + H+ + 5'-Phosphoribosyl-4-carboxy-5-aminoimidazole  (cytosol)
   Genes: THIMO_RS03305 and THIMO_RS03310

161. 14-methyl-trans-pentadec-2-enoyl-ACP:NAD+ oxidoreductase (A-specific), EC 1.3.1.0
   NADH + H+ + 14-methyl-trans-pentadec-2-enoyl-ACP -> NAD + 14-methyl-pentadecanoyl-ACP  (cytosol)
   Genes: THIMO_RS02065

162. 4-amino-5-hydroxymethyl-2-methylpyrimidine synthetase
   H2O + AIR <-> 0.5 O2 + Phosphate + H+ + Glycolaldehyde + Toxopyrimidine  (cytosol)
   Genes: THIMO_RS08275

163. Acetyl-CoA:carbon-dioxide ligase (ADP-forming), EC 6.4.1.2
   Acetyl-CoA + Carboxybiotin-carboxyl-carrier protein -> Malonyl-CoA + Holo-[carboxylase]  (cytosol)
   Genes: THIMO_RS04450

164. 10-methyl-trans-undec-2-enoyl-ACP:NAD+ oxidoreductase (A-specific), EC 1.3.1.0
   NADH + H+ + 10-methyl-trans-undec-2-enoyl-ACP -> NAD + 10-methyl-undecanoyl-ACP  (cytosol)
   Genes: THIMO_RS02065

165. 10-methyl-undecanoyl-ACP:malonyl-[acyl-carrier-protein] C-acyltransferase (decarboxylating), EC 2.3.1.0
   Malonyl-acyl-carrierprotein- + 10-methyl-undecanoyl-ACP -> CO2 + ACP + 12-methyl-3-oxo-tridecanoyl-ACP  (cytosol)
   Genes: THIMO_RS11390 and THIMO_RS11370

166. 12-methyl-3-oxo-tridecanoyl-ACP:NADP+ oxidoreductase, EC 1.1.1.0
   NADPH + H+ + 12-methyl-3-oxo-tridecanoyl-ACP <-> NADP + 12-methyl-3-hydroxy-tridecanoyl-ACP  (cytosol)
   Genes: THIMO_RS11380 and THIMO_RS17260

167. 6-methyl-trans-hept-2-enoyl-ACP:NAD+ oxidoreductase (A-specific), EC 1.3.1.0
   NADH + H+ + 6-methyl-trans-hept-2-enoyl-ACP -> NAD + 6-methyl-heptanoyl-ACP  (cytosol)
   Genes: THIMO_RS02065

168. 6-methyl-heptanoyl-ACP:malonyl-[acyl-carrier-protein] C-acyltransferase (decarboxylating), EC 2.3.1.0
   Malonyl-acyl-carrierprotein- + 6-methyl-heptanoyl-ACP -> CO2 + ACP + 8-methyl-3-oxo-nonanoyl-ACP  (cytosol)
   Genes: THIMO_RS11390 and THIMO_RS11370

169. 8-methyl-3-oxo-nonanoyl-ACP:NADP+ oxidoreductase, EC 1.1.1.0
   NADPH + H+ + 8-methyl-3-oxo-nonanoyl-ACP <-> NADP + 8-methyl-3-hydroxy-nonanoyl-ACP  (cytosol)
   Genes: THIMO_RS11380 and THIMO_RS17260

170. guanylate kinase (GMP:dATP)
   H+ + dATP + GMP <-> GDP + dADP  (cytosol)
   Genes: THIMO_RS03625

171. RNA transcription
   -> RNA transcription  (cytosol)
   Genes: THIMO_RS13660 and THIMO_RS02630 and THIMO_RS16160 and THIMO_RS13505 and THIMO_RS13665 and THIMO_RS03280 and THIMO_RS03360 and THIMO_RS17460 and THIMO_RS08750 and THIMO_RS10200

172. Ferrocytochrome-c:oxygen oxidoreductase, EC 1.7.2.1, 1.9.3.1
   O2 + 4 H+ + 4 Cytochrome c2+ <-> 2 H2O + 4 Cytochrome c3+  (cytosol)
   Genes: THIMO_RS06420 or THIMO_RS06410 or THIMO_RS06405 or THIMO_RS18205

173. aminopeptidase, EC 3.4.13.18
   H2O + Ala-Leu -> L-Alanine + L-Leucine  (cytosol)
   Genes: THIMO_RS03440 or THIMO_RS11080 or THIMO_RS07930

174. FACOAL170(anteiso), EC 6.2.1.3
   ATP + CoA + fa12 -> PPi + AMP + fa12coa  (cytosol)
   Genes: THIMO_RS09760 and THIMO_RS02020

175. 2-octaprenyl-6-methoxyphenol hydroxylase
   O2 + 2-Octaprenyl-6-methoxyphenol -> H2O + 2-Octaprenyl-6-methoxy-1,4-benzoquinone  (cytosol)
   Genes: THIMO_RS05715

176. Protein biosynthesis
   -> Protein biosynthesis  (cytosol)
   Genes: THIMO_RS13680 and THIMO_RS11610 and THIMO_RS05665 and THIMO_RS09950 and THIMO_RS08305 and THIMO_RS05660 and THIMO_RS05160 and THIMO_RS11400 and THIMO_RS13670 and THIMO_RS06295 and THIMO_RS13475 and THIMO_RS09355 and THIMO_RS01590 and THIMO_RS13655 and THIMO_RS03410 and THIMO_RS13450 and THIMO_RS04575 and THIMO_RS00060 and THIMO_RS13650 and THIMO_RS13455 and THIMO_RS06290 and THIMO_RS13545 and THIMO_RS13520 and THIMO_RS12705 and THIMO_RS13560 and THIMO_RS13630 and THIMO_RS13675 and THIMO_RS13270 and THIMO_RS13600 and THIMO_RS13265 and THIMO_RS05955 and THIMO_RS05440 and THIMO_RS13570 and THIMO_RS13580 and THIMO_RS13460 and THIMO_RS13510 and THIMO_RS13620 and THIMO_RS13610 and THIMO_RS04645 and THIMO_RS13500 and THIMO_RS13615 and THIMO_RS13625 and THIMO_RS11130 and THIMO_RS13575 and THIMO_RS13550 and THIMO_RS07220 and THIMO_RS07235 and THIMO_RS07225 and THIMO_RS13595 and THIMO_RS13540 and THIMO_RS03380 and THIMO_RS13585 and THIMO_RS14495 and THIMO_RS13635 and THIMO_RS13565 and THIMO_RS09040 and THIMO_RS15845 and THIMO_RS13590 and THIMO_RS13515 and THIMO_RS00375 and THIMO_RS03405 and THIMO_RS13555 and THIMO_RS17510 and THIMO_RS04910 and THIMO_RS10195 and THIMO_RS04455 and THIMO_RS02645 and THIMO_RS13525 and THIMO_RS13275 and THIMO_RS13465 and THIMO_RS10210 and THIMO_RS03445 and THIMO_RS13535 and THIMO_RS17505 and THIMO_RS13605

177. ATP:D-fructose 6-phosphotransferase, EC 2.7.1.1, 2.7.1.4
   ATP + D-Fructose <-> ADP + H+ + D-fructose-6-phosphate  (cytosol)
   Genes: THIMO_RS05395

178. D-mannose-6-phosphate aldose-ketose-isomerase, EC 5.3.1.8
   D-mannose-6-phosphate <-> D-fructose-6-phosphate  (cytosol)
   Genes: THIMO_RS01800

179. D-glucose-6-phosphate aldose-ketose-isomerase, EC 5.3.1.9
   D-glucose-6-phosphate <-> D-fructose-6-phosphate  (cytosol)
   Genes: THIMO_RS16730

180. 2-Acetolactate methylmutase, EC 5.4.99.3
   ALCTT <-> 2-Oxo-3-hydroxyisovalerate  (cytosol)
   Genes: THIMO_RS01840

181. 3-Oxooctodecanoyl-ACP:malonyl-[acyl-carrier-protein] C-acyltransferase (decarboxylating), EC 2.3.1.0
   hexadecanoyl-acp + Malonyl-acyl-carrierprotein- -> CO2 + ACP + 3-Oxooctodecanoyl-ACP  (cytosol)
   Genes: THIMO_RS11390 and THIMO_RS11370

182. 3-Hydroxyoctodecanoyl-ACP:NADP+ oxidoreductase, EC 1.1.1.0
   NADPH + H+ + 3-Oxooctodecanoyl-ACP <-> NADP + 3-Hydroxyoctodecanoyl-ACP  (cytosol)
   Genes: THIMO_RS11380 and THIMO_RS17260

183. isopentadecanoyl-lipoteichoic acid synthesis (n=24), linked, N-acetylglucosamine substituted, EC 2.7.8.-
   24 UDP-N-acetylglucosamine + Isopentadecanoyllipoteichoic acid (n=24), linked, unsubstituted <-> 24 UDP + Isopentadecanoyllipoteichoic acid (n=24), linked, N-acetyl-D-glucosamine  (cytosol)
   Genes: THIMO_RS12770

184. rxn04132
   H2O + 5-Hydroxyisourate -> CO2 + H+ + (R)-Allantoin  (cytosol)

185. isoheptadecanoyl-lipoteichoic acid synthesis (n=24), linked, N-acetylglucosamine substituted, EC 2.7.8.-
   24 UDP-N-acetylglucosamine + Isoheptadecanoyllipoteichoic acid (n=24), linked, unsubstituted <-> 24 UDP + Isoheptadecanoyllipoteichoic acid (n=24), linked, N-acetyl-D-glucosamine  (cytosol)
   Genes: THIMO_RS12770

186. FACOAL140(ISO), EC 6.2.1.3
   ATP + CoA + fa1 -> PPi + AMP + fa1coa  (cytosol)
   Genes: THIMO_RS09760 and THIMO_RS02020

187. 4-methyl-trans-pent-2-enoyl-ACP:NAD+ oxidoreductase (A-specific), EC 1.3.1.0
   NADH + H+ + 4-methyl-trans-pent-2-enoyl-ACP -> NAD + 4-methyl-pentanoyl-ACP  (cytosol)
   Genes: THIMO_RS02065

188. 4-methyl-pentanoyl-ACP:malonyl-[acyl-carrier-protein] C-acyltransferase (decarboxylating), EC 2.3.1.0
   Malonyl-acyl-carrierprotein- + 4-methyl-pentanoyl-ACP -> CO2 + ACP + 6-methyl-3-oxo-heptanoyl-ACP  (cytosol)
   Genes: THIMO_RS11390 and THIMO_RS11370

189. 6-methyl-3-oxo-heptanoyl-ACP:NADP+ oxidoreductase, EC 1.1.1.0
   NADPH + H+ + 6-methyl-3-oxo-heptanoyl-ACP <-> NADP + 6-methyl-3-hydroxy-heptanoyl-ACP  (cytosol)
   Genes: THIMO_RS11380 and THIMO_RS17260

190. 12-methyl-trans-tridec-2-enoyl-ACP:NAD+ oxidoreductase (A-specific), EC 1.3.1.0
   NADH + H+ + 12-methyl-trans-tridec-2-enoyl-ACP -> NAD + 12-methyl-tridecanoyl-ACP  (cytosol)
   Genes: THIMO_RS02065

191. 12-methyl-tridecanoyl-ACP:malonyl-[acyl-carrier-protein] C-acyltransferase (decarboxylating), EC 2.3.1.0
   Malonyl-acyl-carrierprotein- + 12-methyl-tridecanoyl-ACP -> CO2 + ACP + 14-methyl-3-oxo-pentadecanoyl-ACP  (cytosol)
   Genes: THIMO_RS11390 and THIMO_RS11370

192. 14-methyl-3-oxo-pentadecanoyl-ACP:NADP+ oxidoreductase, EC 1.1.1.0
   NADPH + H+ + 14-methyl-3-oxo-pentadecanoyl-ACP <-> NADP + 14-methyl-3-hydroxy-pentadecanoyl-ACP  (cytosol)
   Genes: THIMO_RS11380 and THIMO_RS17260

193. Glycerone phosphate phosphohydrolase (alkaline optimum), EC 3.1.3.1, 3.1.3.2
   H2O + Glycerone-phosphate -> Phosphate + Glycerone  (cytosol)
   Genes: THIMO_RS09105 and THIMO_RS09095 and THIMO_RS07375 and THIMO_RS05295 and THIMO_RS09120

194. glycerol-3-phosphate: acyl-coa acyltransferase (16:0), EC 2.3.1.15
   H+ + Glycerol-3-phosphate + Palmitoyl-CoA -> CoA + 1-hexadecanoyl-sn-glycerol 3-phosphate  (cytosol)
   Genes: THIMO_RS02660 and THIMO_RS11395

195. palmitoyl-1-acylglycerol-3-phosphate O-acyltransferase, EC 2.3.1.51
   Palmitoyl-CoA + 1-hexadecanoyl-sn-glycerol 3-phosphate -> CoA + 1,2-dihexadecanoyl-sn-glycerol 3-phosphate  (cytosol)
   Genes: THIMO_RS17520 and THIMO_RS06980

196. 4a-hydroxytetrahydrobiopterin hydro-lyase, EC 4.2.1.96
   4a-Hydroxytetrahydrobiopterin <-> H2O + Dihydrobiopterin  (cytosol)
   Genes: THIMO_RS06580

197. FACOAL170(ISO), EC 6.2.1.3
   ATP + CoA + fa11 -> PPi + AMP + fa11coa  (cytosol)
   Genes: THIMO_RS09760 and THIMO_RS02020

198. stearoyl-lipoteichoic acid synthesis (n=24), linked, N-acetylglucosamine substituted, EC 2.7.8.-
   24 UDP-N-acetylglucosamine + Stearoyllipoteichoic acid (n=24), linked, unsubstituted <-> 24 UDP + Stearoyllipoteichoic acid (n=24), linked, N-acetyl-D-glucosamine  (cytosol)
   Genes: THIMO_RS12770

199. FACOAL150(ISO), EC 6.2.1.3
   ATP + CoA + fa3 -> PPi + AMP + fa3coa  (cytosol)
   Genes: THIMO_RS09760 and THIMO_RS02020

200. Dihydrolipoamide:NAD+ oxidoreductase, EC 1.8.1.4
   NAD + Dihydrolipoamide <-> NADH + H+ + Lipoamide  (cytosol)
   Genes: THIMO_RS05165

201. isohexadecanoyl-lipoteichoic acid synthesis (n=24), linked, N-acetylglucosamine substituted, EC 2.7.8.-
   24 UDP-N-acetylglucosamine + Isohexadecanoyllipoteichoic acid (n=24), linked, unsubstituted <-> 24 UDP + Isohexadecanoyllipoteichoic acid (n=24), linked, N-acetyl-D-glucosamine  (cytosol)
   Genes: THIMO_RS12770

202. 8-methyl-trans-non-2-enoyl-ACP:NAD+ oxidoreductase (A-specific), EC 1.3.1.0
   NADH + H+ + 8-methyl-trans-non-2-enoyl-ACP -> NAD + 8-methyl-nonanoyl-ACP  (cytosol)
   Genes: THIMO_RS02065

203. 8-methyl-nonanoyl-ACP:malonyl-[acyl-carrier-protein] C-acyltransferase (decarboxylating), EC 2.3.1.0
   Malonyl-acyl-carrierprotein- + 8-methyl-nonanoyl-ACP -> CO2 + ACP + 10-methyl-3-oxo-undecanoyl-ACP  (cytosol)
   Genes: THIMO_RS11390 and THIMO_RS11370

204. 10-methyl-3-oxo-undecanoyl-ACP:NADP+ oxidoreductase, EC 1.1.1.0
   NADPH + H+ + 10-methyl-3-oxo-undecanoyl-ACP <-> NADP + 10-methyl-3-hydroxy-undecanoyl-ACP  (cytosol)
   Genes: THIMO_RS11380 and THIMO_RS17260

205. 1,4-alpha-glucan-branching enzyme
   Phosphate + Glycogen <-> Glucose-1-phosphate + glycogen(n-1)  (cytosol)
   Genes: THIMO_RS00490 and THIMO_RS09160

206. rxn04133
   H2O + 5-Hydroxyisourate -> CO2 + H+ + Allantoin  (cytosol)

207. myristoyl-lipoteichoic acid synthesis (n=24), linked, N-acetylglucosamine substituted, EC 2.7.8.-
   24 UDP-N-acetylglucosamine + Myristoyllipoteichoic acid (n=24), linked, unsubstituted <-> 24 UDP + Myristoyllipoteichoic acid (n=24), linked, N-acetyl-D-glucosamine  (cytosol)
   Genes: THIMO_RS12770

208. protein-dithiol:NADP+ oxidoreductase, EC 1.8.1.8
   NADP + Protein dithiol <-> NADPH + H+ + Protein disulfide  (cytosol)
   Genes: THIMO_RS00865

209. trans-Octodec-2-enoyl-ACP:NAD+ oxidoreductase (A-specific), EC 1.3.1.0
   NADH + H+ + trans-Octodec-2-enoyl-ACP -> NAD + Octodecanoyl-ACP  (cytosol)
   Genes: THIMO_RS02065

210. isotetradecanoyl-lipoteichoic acid synthesis (n=24), linked, N-acetylglucosamine substituted, EC 2.7.8.-
   24 UDP-N-acetylglucosamine + Isotetradecanoyllipoteichoic acid (n=24), linked, unsubstituted <-> 24 UDP + Isotetradecanoyllipoteichoic acid (n=24), linked, N-acetyl-D-glucosamine  (cytosol)
   Genes: THIMO_RS12770

211. S-Adenosyl-L-methionine hydrolase, EC 3.3.1.2
   H+ + 5-Methylthioadenosine + L-Homoserine -> H2O + S-Adenosyl-L-methionine  (cytosol)

212. Methyltransferase, EC 2.1.1.-
   S-Adenosyl-L-methionine + Tetrahydropteroyltri-L-glutamate -> S-Adenosyl-homocysteine + H+ + 5-Methyltetrahydropteroyltri-L-glutamate  (cytosol)
   Genes: THIMO_RS06960

213. Adenosine 3',5'-bisphosphate 3'-phosphohydrolase, EC 3.1.3.7
   H2O + Adenosine 3-5-bisphosphate -> Phosphate + AMP  (cytosol)

214. peptide-methionine:thioredoxin-disulfide S-oxidoreductase, EC 1.8.4.12
   H2O + trdox + Peptide-L-methionine <-> trdrd + Peptide-L-methionine (R)-S-oxide  (cytosol)
   Genes: THIMO_RS01820 and THIMO_RS06570

215. hydrogen peroxide reductase (thioredoxin), EC 1.11.1.-
   H2O2 + trdrd -> 2 H2O + trdox  (cytosol)
   Genes: THIMO_RS04050 and THIMO_RS11200 and THIMO_RS09970 and THIMO_RS00635